One subsystem of AGORA2 Brachyspira pilosicoli B2904, a genome-scale metabolic model of Brachyspira pilosicoli B2904, version 2.01: 4 reactions and 3 genes.

- 4-Aminobutanal + H2O + NAD+ -> 4-Aminobutanoate + 2 H+ + NADH in the cytosol. Aminobutyraldehyde Dehydrogenase (EC 1.2.1.-, 1.2.1.19, 1.2.1.3), encoded by g.24488.CDS.1643 or g.24488.CDS.2072.
- 4-Aminobutanal + H2O + NADP+ <-> 4-Aminobutanoate + 2 H+ + NADPH in the cytosol. 4-Aminobutyraldehyde:nad[c]+ oxidoreductase (EC 1.2.1.3), encoded by g.24488.CDS.1643.
- L-aspartate + H+ -> beta-alanine + CO2 in the cytosol. Aspartate 1-Decarboxylase (EC 4.1.1.11, 4.1.1.15), encoded by 1133568.3.1378.peg.
- beta-Aminopropion aldehyde + H2O + NAD+ -> beta-alanine + 2 H+ + NADH in the cytosol. Beta-Aminopropion Aldehyde:NAD+ Oxidoreductase, encoded by g.24488.CDS.1643.

Subsystem: Beta-alanine metabolism